TRANSPORT, EXTRACELLULAR in an organism or community that the file does not name (part 3 of 6)
Subsystem of Reduced_model_CF_ZeLa_P8_Bio146 (LewisLabUCSD/iCHO3K), a genome-scale metabolic model of an organism or community that the file does not name. It holds 876 reactions and 207 genes.

- l-alanine [cytosol] + l-argininium(1+) [extracellular space] => l-argininium(1+) [cytosol] + l-alanine [extracellular space]. Amino Acid-Polyamine-Organocation (APC) TCDB:2.A.3.8.15, encoded by (Slc7a6 or Slc7a9) and Slc3a2.
- l-argininium(1+) [cytosol] + sodium [extracellular space] + l-alanine [extracellular space] => l-alanine [cytosol] + sodium [cytosol] + l-argininium(1+) [extracellular space]. Y+LAT2 Utilized transport, encoded by Slc7a6 and Slc3a2.
- l-alanine [cytosol] + l-histidine [extracellular space] => l-histidine [cytosol] + l-alanine [extracellular space]. Amino Acid-Polyamine-Organocation (APC) TCDB:2.A.3.8.15, encoded by (Slc7a6 or Slc7a9) and Slc3a2.
- ornithine [cytosol] + sodium [extracellular space] + l-alanine [extracellular space] => l-alanine [cytosol] + ornithine [extracellular space] + sodium [cytosol]. Y+LAT2 Utilized transport, encoded by Slc7a6 and Slc3a2.
- l-alanine [cytosol] + l-citrulline [extracellular space] => l-citrulline [cytosol] + l-alanine [extracellular space]. Amino Acid-Polyamine-Organocation (APC) TCDB:2.A.3.8.15, encoded by (Slc7a6 or Slc7a9) and Slc3a2.
- l-histidine [cytosol] + sodium [extracellular space] + l-alanine [extracellular space] => l-alanine [cytosol] + sodium [cytosol] + l-histidine [extracellular space]. Y+LAT2 Utilized transport, encoded by Slc7a6 and Slc3a2.
- sodium [extracellular space] + l-histidine [extracellular space] => l-histidine [cytosol] + sodium [cytosol]. L-histidine transport in via sodium symport, encoded by Slc38a1 or Slc38a2 or Slc38a4.
- l-histidine [extracellular space] <=> l-histidine [cytosol]. L-histidine transport via diffusion and Transport of L-Histidine by y+ transporter (HISCAT1), encoded by Slc7a5 and Slc3a2.
- l-histidine [cytosol] + l-lysinium(1+) [extracellular space] <=> l-lysinium(1+) [cytosol] + l-histidine [extracellular space]. Y+LAT2 Utilized transport, encoded by Slc7a6 and Slc3a2.
- l-histidine [cytosol] + sodium [extracellular space] + l-argininium(1+) [extracellular space] <=> l-argininium(1+) [cytosol] + sodium [cytosol] + l-histidine [extracellular space]. Y+LAT2 Utilized transport, encoded by Slc7a6 and Slc3a2.
- l-lysinium(1+) [cytosol] + l-argininium(1+) [extracellular space] <=> l-argininium(1+) [cytosol] + l-lysinium(1+) [extracellular space]. Arginine/Lysine exchanger (Arg in), encoded by (Slc7a6 and Slc3a2) or (Slc7a9 and Slc3a1).
- ornithine [cytosol] + l-argininium(1+) [extracellular space] <=> l-argininium(1+) [cytosol] + ornithine [extracellular space]. Y+LAT2 Utilized transport, encoded by Slc7a6 and Slc3a2.
- l-citrulline [cytosol] + l-argininium(1+) [extracellular space] <=> l-argininium(1+) [cytosol] + l-citrulline [extracellular space]. Y+LAT2 Utilized transport, encoded by Slc7a6 and Slc3a2.
- l-argininium(1+) [cytosol] + glycine [extracellular space] + sodium [extracellular space] => glycine [cytosol] + sodium [cytosol] + l-argininium(1+) [extracellular space]. Y+LAT2 Utilized transport, encoded by Slc7a6 and Slc3a2.
- n1-acetylspermidine [cytosol] + l-argininium(1+) [extracellular space] => l-argininium(1+) [cytosol] + n(1)-acetylspermidine [extracellular space]. Transport by Y+Lat-2 into Extracellular Space, encoded by Slc7a6 and Slc3a2.
- l-argininium(1+) [cytosol] + sodium [extracellular space] + l-glutamine [extracellular space] <=> l-glutamine [cytosol] + sodium [cytosol] + l-argininium(1+) [extracellular space]. Y+LAT2 Utilized transport, encoded by Slc7a6 and Slc3a2.
- putrescine [cytosol] + l-argininium(1+) [extracellular space] => l-argininium(1+) [cytosol] + putrescine [extracellular space]. Putrescine Export via Putrescine/Arginine Exchanger, encoded by Slc3a2 and Slc7a7.
- l-argininium(1+) [cytosol] + sodium [extracellular space] + l-serine [extracellular space] => l-serine [cytosol] + sodium [cytosol] + l-argininium(1+) [extracellular space]. Y+LAT2 Utilized transport, encoded by Slc7a6 and Slc3a2.
- l-argininium(1+) [cytosol] + sodium [extracellular space] + l-methionine [extracellular space] <=> l-methionine [cytosol] + sodium [cytosol] + l-argininium(1+) [extracellular space]. Y+LAT2 Utilized transport, encoded by Slc7a6 and Slc3a2.
- l-argininium(1+) [cytosol] + l-cysteine [extracellular space] + sodium [extracellular space] <=> l-cysteine [cytosol] + sodium [cytosol] + l-argininium(1+) [extracellular space]. Y+LAT2 Utilized transport, encoded by Slc7a6 and Slc3a2.
- l-argininium(1+) [cytosol] + l-leucine [extracellular space] + sodium [extracellular space] <=> l-leucine [cytosol] + sodium [cytosol] + l-argininium(1+) [extracellular space]. Y+LAT2 / Y+LAT1 Utilized transport, encoded by (Slc7a6 and Slc3a2) or (Slc7a7 and Slc3a2).
- glycine [cytosol] + l-argininium(1+) [extracellular space] => l-argininium(1+) [cytosol] + glycine [extracellular space]. Amino Acid-Polyamine-Organocation (APC) TCDB:2.A.3.8.15, encoded by (Slc7a6 or Slc7a9) and Slc3a2.
- l-argininium(1+) [cytosol] + sodium [extracellular space] + l-tryptophan [extracellular space] => l-tryptophan [cytosol] + sodium [cytosol] + l-argininium(1+) [extracellular space]. Y+LAT2 Utilized transport, encoded by Slc7a6 and Slc3a2.
- l-glutamine [cytosol] + l-argininium(1+) [extracellular space] => l-argininium(1+) [cytosol] + l-glutamine [extracellular space]. Amino Acid-Polyamine-Organocation (APC) TCDB:2.A.3.8.15, encoded by (Slc7a6 or Slc7a9) and Slc3a2.
- l-argininium(1+) [cytosol] + sodium [extracellular space] + l-phenylalanine [extracellular space] => l-phenylalanine [cytosol] + sodium [cytosol] + l-argininium(1+) [extracellular space]. Y+LAT2 Utilized transport, encoded by Slc7a6 and Slc3a2.
- l-serine [cytosol] + l-argininium(1+) [extracellular space] => l-argininium(1+) [cytosol] + l-serine [extracellular space]. Amino Acid-Polyamine-Organocation (APC) TCDB:2.A.3.8.15, encoded by (Slc7a6 or Slc7a9) and Slc3a2.
- l-argininium(1+) [cytosol] + sodium [extracellular space] + l-tyrosine [extracellular space] => l-tyrosine [cytosol] + sodium [cytosol] + l-argininium(1+) [extracellular space]. Y+LAT2 Utilized transport, encoded by Slc7a6 and Slc3a2.
- l-methionine [cytosol] + l-argininium(1+) [extracellular space] => l-argininium(1+) [cytosol] + l-methionine [extracellular space]. Amino Acid-Polyamine-Organocation (APC) TCDB:2.A.3.8.15, encoded by (Slc7a6 or Slc7a9) and Slc3a2.
- l-argininium(1+) [cytosol] + sodium [extracellular space] + l-proline [extracellular space] => l-proline [cytosol] + sodium [cytosol] + l-argininium(1+) [extracellular space]. Y+LAT2 Utilized transport, encoded by Slc7a6 and Slc3a2.
- l-tryptophan [cytosol] + l-argininium(1+) [extracellular space] => l-argininium(1+) [cytosol] + l-tryptophan [extracellular space]. Amino Acid-Polyamine-Organocation (APC) TCDB:2.A.3.8.15, encoded by (Slc7a6 or Slc7a9) and Slc3a2.
- l-argininium(1+) [cytosol] + sodium [extracellular space] + l-asparagine [extracellular space] => l-asparagine [cytosol] + sodium [cytosol] + l-argininium(1+) [extracellular space]. Y+LAT2 Utilized transport, encoded by Slc7a6 and Slc3a2.
- l-phenylalanine [cytosol] + l-argininium(1+) [extracellular space] => l-argininium(1+) [cytosol] + l-phenylalanine [extracellular space]. Amino Acid-Polyamine-Organocation (APC) TCDB:2.A.3.8.15, encoded by (Slc7a6 or Slc7a9) and Slc3a2.
- l-argininium(1+) [cytosol] + sodium [extracellular space] + l-valine [extracellular space] => l-valine [cytosol] + sodium [cytosol] + l-argininium(1+) [extracellular space]. Y+LAT2 Utilized transport, encoded by Slc7a6 and Slc3a2.
- l-tyrosine [cytosol] + l-argininium(1+) [extracellular space] => l-argininium(1+) [cytosol] + l-tyrosine [extracellular space]. Amino Acid-Polyamine-Organocation (APC) TCDB:2.A.3.8.15, encoded by (Slc7a6 or Slc7a9) and Slc3a2.
- l-argininium(1+) [cytosol] + sodium [extracellular space] + l-threonine [extracellular space] => l-threonine [cytosol] + sodium [cytosol] + l-argininium(1+) [extracellular space]. Y+LAT2 Utilized transport, encoded by Slc7a6 and Slc3a2.
- l-cysteine [cytosol] + l-argininium(1+) [extracellular space] => l-argininium(1+) [cytosol] + l-cysteine [extracellular space]. Amino Acid-Polyamine-Organocation (APC) TCDB:2.A.3.8.15, encoded by (Slc7a6 or Slc7a9) and Slc3a2.
- l-argininium(1+) [cytosol] + sodium [extracellular space] + l-homoserine [extracellular space] => l-homoserine [cytosol] + sodium [cytosol] + l-argininium(1+) [extracellular space]. Y+LAT2 Utilized transport, encoded by Slc7a6 and Slc3a2.
- l-leucine [cytosol] + l-argininium(1+) [extracellular space] => l-argininium(1+) [cytosol] + l-leucine [extracellular space]. Amino Acid-Polyamine-Organocation (APC) TCDB:2.A.3.8.15, encoded by (Slc7a6 or Slc7a9) and Slc3a2.
- l-argininium(1+) [cytosol] + sodium [extracellular space] + l-isoleucine [extracellular space] => l-isoleucine [cytosol] + sodium [cytosol] + l-argininium(1+) [extracellular space]. Y+LAT2 Utilized transport, encoded by Slc7a6 and Slc3a2.
- l-proline [cytosol] + l-argininium(1+) [extracellular space] => l-argininium(1+) [cytosol] + l-proline [extracellular space]. Amino Acid-Polyamine-Organocation (APC) TCDB:2.A.3.8.15, encoded by (Slc7a6 or Slc7a9) and Slc3a2.
- sodium [extracellular space] + l-proline [extracellular space] => l-proline [cytosol] + sodium [cytosol]. Na+/Proline-L symporter, encoded by Slc38a1 or Slc38a2 or Slc38a4.
- sodium [extracellular space] + l-proline [extracellular space] <=> l-proline [cytosol] + sodium [cytosol]. Na+/Proline-L symporter, reversible, encoded by Slc6a15.
- l-proline [cytosol] + glycine [extracellular space] <=> glycine [cytosol] + l-proline [extracellular space]. Amino Acid-Polyamine-Organocation (APC) TCDB:2.A.3.8.1, encoded by Slc7a5.
- glycine [extracellular space] + sodium [extracellular space] <=> glycine [cytosol] + sodium [cytosol]. glycine transport via sodium symport reversible, encoded by Slc6a15 or Slc6a17 or (Slc6a19 and Cltrn) or (Slc6a19 and Ace2).
- glycine [extracellular space] + 2 sodium [extracellular space] + chloride [extracellular space] <=> glycine [cytosol] + 2 sodium [cytosol] + chloride [cytosol]. glycine reversible transport via sodium and chloride symport (2:1:1), encoded by (Slc6a18 and Cltrn) or (Slc6a18 and Ace2) or Slc6a9.
- ammonium [extracellular space] + chloride [extracellular space] <=> ammonium [cytosol] + chloride [cytosol]. K+-Cl- cotransporter (NH4+), encoded by Slc12a4 or Slc12a7 or Slc12a6 or Slc12a5.
- potassium [extracellular space] + chloride [extracellular space] <=> potassium [cytosol] + chloride [cytosol]. K+-Cl- cotransport, encoded by Slc12a7 or Slc12a5 or Slc12a6 or Slc12a4.
- sulfate [extracellular space] + 2 chloride [cytosol] => sulfate [cytosol] + 2 chloride [extracellular space]. sulfate transport via chloride countertransport (2:2), encoded by Slc26a1 or Slc26a2 or Slc26a7 or Slc26a8 or Slc26a9 or Slc26a11.
- taurine c2h7no3s [extracellular space] + 2 sodium [extracellular space] + chloride [extracellular space] => 2 sodium [cytosol] + chloride [cytosol] + taurine c2h7no3s [cytosol]. transport of taurine into the intestinal cells by beta transport system, encoded by Slc6a6.
- taurine c2h7no3s [extracellular space] + sodium [extracellular space] + chloride [extracellular space] => sodium [cytosol] + chloride [cytosol] + taurine c2h7no3s [cytosol]. Neurotransmitter:Sodium Symporter (Nss) Tcdb:2.A.22.3.3, encoded by Slc6a6.
- H+ [extracellular space] + 3 sodium [extracellular space] + potassium [cytosol] + l-aspartate(1-) [extracellular space] => l-aspartate(1-) [cytosol] + H+ [cytosol] + 3 sodium [cytosol] + potassium [extracellular space]. L-aspartate transport via Na, H symport and K antiport, encoded by Slc1a1 or Slc1a2 or Slc1a3 or Slc1a6 or Slc1a7.
- atp c10h12n5o13p3 [cytosol] + h2o [cytosol] + 3 sodium [cytosol] + 2 potassium [extracellular space] => H+ [cytosol] + phosphate [cytosol] + adp c10h12n5o10p2 [cytosol] + 3 sodium [extracellular space] + 2 potassium [cytosol]. Na+/K+ exchanging ATPase (EC 3.6.3.9), encoded by (Atp1b1 and Atp1a3) or (Atp1b1 and Atp1a4) or (Atp1b1 and Atp1a2) or (Atp1b1 and Atp1a1) or (Atp1b2 and Atp1a3) or (Atp1b2 and Atp1a4) or (Atp1b2 and Atp1a2) or (Atp1b2 and Atp1a1) or (Atp1b3 and Atp1a3) or (Atp1b3 and Atp1a4) or (Atp1b3 and Atp1a2) or (Atp1b3 and Atp1a1).
- l-glutamine [cytosol] + glycine [extracellular space] <=> glycine [cytosol] + l-glutamine [extracellular space]. Amino Acid-Polyamine-Organocation (APC) TCDB:2.A.3.8.1, encoded by Slc7a5.
- l-asparagine [cytosol] + sodium [extracellular space] + l-glutamine [extracellular space] => l-glutamine [cytosol] + sodium [cytosol] + l-asparagine [extracellular space]. L-glutamine/L-asparagine Na-dependent exchange (Gln-L in), encoded by Slc1a5.
- l-cysteine [cytosol] + sodium [extracellular space] + l-asparagine [extracellular space] => l-asparagine [cytosol] + l-cysteine [extracellular space] + sodium [cytosol]. L-cysteine/L-asparagine Na-dependent exchange (Asn-L in), encoded by Slc1a5.
- sodium [extracellular space] + l-asparagine [extracellular space] <=> l-asparagine [cytosol] + sodium [cytosol]. L-asparagine transport in via sodium symport, reversible, encoded by Slc6a15.
- l-asparagine [cytosol] + l-cysteine [extracellular space] + sodium [extracellular space] => l-cysteine [cytosol] + sodium [cytosol] + l-asparagine [extracellular space]. L-cysteine/L-asparagine Na-dependent exchange (Cys-L in), encoded by Slc1a5.
- l-glutamine [cytosol] + sodium [extracellular space] + l-asparagine [extracellular space] => l-asparagine [cytosol] + sodium [cytosol] + l-glutamine [extracellular space]. L-glutamine/L-asparagine Na-dependent exchange (Asn-L in), encoded by Slc1a5.
- l-asparagine [cytosol] + sodium [extracellular space] + l-serine [extracellular space] => l-serine [cytosol] + sodium [cytosol] + l-asparagine [extracellular space]. L-serine/L-asparagine Na-dependent exchange (Ser-L in), encoded by Slc1a5.
- l-serine [cytosol] + sodium [extracellular space] + l-asparagine [extracellular space] => l-asparagine [cytosol] + sodium [cytosol] + l-serine [extracellular space]. L-serine/L-asparagine Na-dependent exchange (Asn-L in), encoded by Slc1a5.
- l-asparagine [cytosol] + sodium [extracellular space] + l-threonine [extracellular space] => l-threonine [cytosol] + sodium [cytosol] + l-asparagine [extracellular space]. L-threonine/L-asparagine Na-dependent exchange (Thr-L in), encoded by Slc1a5.
- sodium [extracellular space] + l-asparagine [extracellular space] => l-asparagine [cytosol] + sodium [cytosol]. L-asparagine transport in via sodium symport, encoded by Slc38a1 or Slc38a2 or Slc38a4.
- l-asparagine [cytosol] + glycine [extracellular space] <=> glycine [cytosol] + l-asparagine [extracellular space]. Amino Acid-Polyamine-Organocation (APC) TCDB:2.A.3.8.1, encoded by Slc7a5.
- l-threonine [cytosol] + sodium [extracellular space] + l-asparagine [extracellular space] => l-asparagine [cytosol] + sodium [cytosol] + l-threonine [extracellular space]. L-threonine/L-asparagine Na-dependent exchange (Asn-L in), encoded by Slc1a5.
- l-asparagine [cytosol] + l-glutamine [extracellular space] <=> l-glutamine [cytosol] + l-asparagine [extracellular space]. Amino Acid-Polyamine-Organocation (APC) TCDB:2.A.3.8.1, encoded by Slc7a5.
- l-asparagine [cytosol] + l-serine [extracellular space] <=> l-serine [cytosol] + l-asparagine [extracellular space]. Amino Acid-Polyamine-Organocation (APC) TCDB:2.A.3.8.1, encoded by Slc7a5.
- l-asparagine [cytosol] + l-methionine [extracellular space] <=> l-methionine [cytosol] + l-asparagine [extracellular space]. Amino Acid-Polyamine-Organocation (APC) TCDB:2.A.3.8.1, encoded by Slc7a5.
- l-asparagine [cytosol] + l-tryptophan [extracellular space] <=> l-tryptophan [cytosol] + l-asparagine [extracellular space]. Amino Acid-Polyamine-Organocation (APC) TCDB:2.A.3.8.1, encoded by Slc7a5.
- l-asparagine [cytosol] + l-tyrosine [extracellular space] <=> l-tyrosine [cytosol] + l-asparagine [extracellular space]. Amino Acid-Polyamine-Organocation (APC) TCDB:2.A.3.8.1, encoded by Slc7a5.
- l-asparagine [cytosol] + l-cysteine [extracellular space] <=> l-cysteine [cytosol] + l-asparagine [extracellular space]. Amino Acid-Polyamine-Organocation (APC) TCDB:2.A.3.8.1, encoded by Slc7a5 and Slc3a2.
- l-asparagine [cytosol] + l-leucine [extracellular space] <=> l-leucine [cytosol] + l-asparagine [extracellular space]. Amino Acid-Polyamine-Organocation (APC) TCDB:2.A.3.8.1, encoded by Slc7a5 and Slc3a2.
- l-asparagine [cytosol] + l-proline [extracellular space] <=> l-proline [cytosol] + l-asparagine [extracellular space]. Amino Acid-Polyamine-Organocation (APC) TCDB:2.A.3.8.1, encoded by Slc7a5 and Slc3a2.
- l-valine [cytosol] + l-asparagine [extracellular space] <=> l-asparagine [cytosol] + l-valine [extracellular space]. Amino Acid-Polyamine-Organocation (APC) TCDB:2.A.3.8.1, encoded by Slc7a5 and Slc3a2.
- l-threonine [cytosol] + l-asparagine [extracellular space] <=> l-asparagine [cytosol] + l-threonine [extracellular space]. Amino Acid-Polyamine-Organocation (APC) TCDB:2.A.3.8.1, encoded by Slc7a5 and Slc3a2.
- l-homoserine [cytosol] + l-asparagine [extracellular space] <=> l-asparagine [cytosol] + l-homoserine [extracellular space]. Amino Acid-Polyamine-Organocation (APC) TCDB:2.A.3.8.1, encoded by Slc7a5 and Slc3a2.
- l-isoleucine [cytosol] + l-asparagine [extracellular space] <=> l-asparagine [cytosol] + l-isoleucine [extracellular space]. Amino Acid-Polyamine-Organocation (APC) TCDB:2.A.3.8.1, encoded by Slc7a5 and Slc3a2.
- l-asparagine [cytosol] + glycine [extracellular space] + sodium [extracellular space] => glycine [cytosol] + sodium [cytosol] + l-asparagine [extracellular space]. Y+LAT2 Utilized transport, encoded by Slc7a6 and Slc3a2.
- glycine [cytosol] + sodium [extracellular space] + l-asparagine [extracellular space] => l-asparagine [cytosol] + glycine [extracellular space] + sodium [cytosol]. Y+LAT2 Utilized transport, encoded by Slc7a6 and Slc3a2.
- l-asparagine [cytosol] + sodium [extracellular space] + l-methionine [extracellular space] => l-methionine [cytosol] + sodium [cytosol] + l-asparagine [extracellular space]. Y+LAT2 Utilized transport, encoded by Slc7a6 and Slc3a2.
- l-methionine [cytosol] + sodium [extracellular space] + l-asparagine [extracellular space] => l-asparagine [cytosol] + sodium [cytosol] + l-methionine [extracellular space]. Y+LAT2 Utilized transport, encoded by Slc7a6 and Slc3a2.
- l-asparagine [cytosol] + sodium [extracellular space] + l-tryptophan [extracellular space] => l-tryptophan [cytosol] + sodium [cytosol] + l-asparagine [extracellular space]. Y+LAT2 Utilized transport, encoded by Slc7a6 and Slc3a2.
- l-tryptophan [cytosol] + sodium [extracellular space] + l-asparagine [extracellular space] => l-asparagine [cytosol] + sodium [cytosol] + l-tryptophan [extracellular space]. Y+LAT2 Utilized transport, encoded by Slc7a6 and Slc3a2.
- l-asparagine [cytosol] + sodium [extracellular space] + l-phenylalanine [extracellular space] => l-phenylalanine [cytosol] + sodium [cytosol] + l-asparagine [extracellular space]. Y+LAT2 Utilized transport, encoded by Slc7a6 and Slc3a2.
- l-phenylalanine [cytosol] + sodium [extracellular space] + l-asparagine [extracellular space] => l-asparagine [cytosol] + sodium [cytosol] + l-phenylalanine [extracellular space]. Y+LAT2 Utilized transport, encoded by Slc7a6 and Slc3a2.
- l-asparagine [cytosol] + sodium [extracellular space] + l-tyrosine [extracellular space] => l-tyrosine [cytosol] + sodium [cytosol] + l-asparagine [extracellular space]. Y+LAT2 Utilized transport, encoded by Slc7a6 and Slc3a2.
- l-tyrosine [cytosol] + sodium [extracellular space] + l-asparagine [extracellular space] => l-asparagine [cytosol] + sodium [cytosol] + l-tyrosine [extracellular space]. Y+LAT2 Utilized transport, encoded by Slc7a6 and Slc3a2.
- l-asparagine [cytosol] + l-leucine [extracellular space] + sodium [extracellular space] => l-leucine [cytosol] + sodium [cytosol] + l-asparagine [extracellular space]. Y+LAT2 Utilized transport, encoded by Slc7a6 and Slc3a2.
- l-leucine [cytosol] + sodium [extracellular space] + l-asparagine [extracellular space] => l-asparagine [cytosol] + l-leucine [extracellular space] + sodium [cytosol]. Y+LAT2 Utilized transport, encoded by Slc7a6 and Slc3a2.
- l-asparagine [cytosol] + sodium [extracellular space] + l-proline [extracellular space] => l-proline [cytosol] + sodium [cytosol] + l-asparagine [extracellular space]. Y+LAT2 Utilized transport, encoded by Slc7a6 and Slc3a2.
- l-proline [cytosol] + sodium [extracellular space] + l-asparagine [extracellular space] => l-asparagine [cytosol] + sodium [cytosol] + l-proline [extracellular space]. Y+LAT2 Utilized transport, encoded by Slc7a6 and Slc3a2.
- l-asparagine [cytosol] + sodium [extracellular space] + l-valine [extracellular space] => l-valine [cytosol] + sodium [cytosol] + l-asparagine [extracellular space]. Y+LAT2 Utilized transport, encoded by Slc7a6 and Slc3a2.
- l-valine [cytosol] + sodium [extracellular space] + l-asparagine [extracellular space] => l-asparagine [cytosol] + sodium [cytosol] + l-valine [extracellular space]. Y+LAT2 Utilized transport, encoded by Slc7a6 and Slc3a2.
- l-asparagine [cytosol] + sodium [extracellular space] + l-homoserine [extracellular space] => l-homoserine [cytosol] + sodium [cytosol] + l-asparagine [extracellular space]. Y+LAT2 Utilized transport, encoded by Slc7a6 and Slc3a2.
- l-homoserine [cytosol] + sodium [extracellular space] + l-asparagine [extracellular space] => l-asparagine [cytosol] + sodium [cytosol] + l-homoserine [extracellular space]. Y+LAT2 Utilized transport, encoded by Slc7a6 and Slc3a2.
- l-asparagine [cytosol] + sodium [extracellular space] + l-isoleucine [extracellular space] => l-isoleucine [cytosol] + sodium [cytosol] + l-asparagine [extracellular space]. Y+LAT2 Utilized transport, encoded by Slc7a6 and Slc3a2.
- l-isoleucine [cytosol] + sodium [extracellular space] + l-asparagine [extracellular space] => l-asparagine [cytosol] + sodium [cytosol] + l-isoleucine [extracellular space]. Y+LAT2 Utilized transport, encoded by Slc7a6 and Slc3a2.
- l-asparagine [cytosol] + l-lysinium(1+) [extracellular space] => l-lysinium(1+) [cytosol] + l-asparagine [extracellular space]. Amino Acid-Polyamine-Organocation (APC) TCDB:2.A.3.8.15, encoded by (Slc7a6 or Slc7a9) and Slc3a2.
- l-lysinium(1+) [cytosol] + sodium [extracellular space] + l-asparagine [extracellular space] => l-asparagine [cytosol] + sodium [cytosol] + l-lysinium(1+) [extracellular space]. Y+LAT2 Utilized transport, encoded by Slc7a6 and Slc3a2.
- l-asparagine [cytosol] + l-argininium(1+) [extracellular space] => l-argininium(1+) [cytosol] + l-asparagine [extracellular space]. Amino Acid-Polyamine-Organocation (APC) TCDB:2.A.3.8.15, encoded by (Slc7a6 or Slc7a9) and Slc3a2.
- ornithine [cytosol] + sodium [extracellular space] + l-asparagine [extracellular space] => l-asparagine [cytosol] + ornithine [extracellular space] + sodium [cytosol]. Y+LAT2 Utilized transport, encoded by Slc7a6 and Slc3a2.
- l-asparagine [cytosol] + ornithine [extracellular space] => ornithine [cytosol] + l-asparagine [extracellular space]. Amino Acid-Polyamine-Organocation (APC) TCDB:2.A.3.8.15, encoded by (Slc7a6 or Slc7a9) and Slc3a2.
- l-histidine [cytosol] + sodium [extracellular space] + l-asparagine [extracellular space] => l-asparagine [cytosol] + sodium [cytosol] + l-histidine [extracellular space]. Y+LAT2 Utilized transport, encoded by Slc7a6 and Slc3a2.
- l-asparagine [cytosol] + l-histidine [extracellular space] => l-histidine [cytosol] + l-asparagine [extracellular space]. Amino Acid-Polyamine-Organocation (APC) TCDB:2.A.3.8.15, encoded by (Slc7a6 or Slc7a9) and Slc3a2.
- l-citrulline [cytosol] + sodium [extracellular space] + l-asparagine [extracellular space] => l-asparagine [cytosol] + sodium [cytosol] + l-citrulline [extracellular space]. Y+LAT2 Utilized transport, encoded by Slc7a6 and Slc3a2.
- l-asparagine [cytosol] + l-citrulline [extracellular space] => l-citrulline [cytosol] + l-asparagine [extracellular space]. Amino Acid-Polyamine-Organocation (APC) TCDB:2.A.3.8.15, encoded by (Slc7a6 or Slc7a9) and Slc3a2.
- l-citrulline [cytosol] + l-lysinium(1+) [extracellular space] <=> l-lysinium(1+) [cytosol] + l-citrulline [extracellular space]. Y+LAT2 Utilized transport, encoded by Slc7a6 and Slc3a2.
- l-citrulline [cytosol] + l-histidine [extracellular space] <=> l-histidine [cytosol] + l-citrulline [extracellular space]. Y+LAT2 Utilized transport, encoded by Slc7a6 and Slc3a2.
- glycine [cytosol] + l-citrulline [extracellular space] => l-citrulline [cytosol] + glycine [extracellular space]. Amino Acid-Polyamine-Organocation (APC) TCDB:2.A.3.8.15, encoded by (Slc7a6 or Slc7a9) and Slc3a2.
- l-citrulline [cytosol] + glycine [extracellular space] + sodium [extracellular space] => glycine [cytosol] + sodium [cytosol] + l-citrulline [extracellular space]. Y+LAT2 Utilized transport, encoded by Slc7a6 and Slc3a2.
- l-glutamine [cytosol] + l-citrulline [extracellular space] => l-citrulline [cytosol] + l-glutamine [extracellular space]. Amino Acid-Polyamine-Organocation (APC) TCDB:2.A.3.8.15, encoded by (Slc7a6 or Slc7a9) and Slc3a2.
- l-citrulline [cytosol] + sodium [extracellular space] + l-alanine [extracellular space] => l-alanine [cytosol] + sodium [cytosol] + l-citrulline [extracellular space]. Y+LAT2 Utilized transport, encoded by Slc7a6 and Slc3a2.
- l-serine [cytosol] + l-citrulline [extracellular space] => l-citrulline [cytosol] + l-serine [extracellular space]. Amino Acid-Polyamine-Organocation (APC) TCDB:2.A.3.8.15, encoded by (Slc7a6 or Slc7a9) and Slc3a2.
- l-citrulline [cytosol] + sodium [extracellular space] + l-glutamine [extracellular space] => l-glutamine [cytosol] + sodium [cytosol] + l-citrulline [extracellular space]. Y+LAT2 Utilized transport, encoded by Slc7a6 and Slc3a2.
- l-methionine [cytosol] + l-citrulline [extracellular space] => l-citrulline [cytosol] + l-methionine [extracellular space]. Amino Acid-Polyamine-Organocation (APC) TCDB:2.A.3.8.15, encoded by (Slc7a6 or Slc7a9) and Slc3a2.
- l-citrulline [cytosol] + sodium [extracellular space] + l-serine [extracellular space] => l-serine [cytosol] + sodium [cytosol] + l-citrulline [extracellular space]. Y+LAT2 Utilized transport, encoded by Slc7a6 and Slc3a2.
- l-tryptophan [cytosol] + l-citrulline [extracellular space] => l-citrulline [cytosol] + l-tryptophan [extracellular space]. Amino Acid-Polyamine-Organocation (APC) TCDB:2.A.3.8.15, encoded by (Slc7a6 or Slc7a9) and Slc3a2.
- l-citrulline [cytosol] + sodium [extracellular space] + l-methionine [extracellular space] => l-methionine [cytosol] + sodium [cytosol] + l-citrulline [extracellular space]. Y+LAT2 Utilized transport, encoded by Slc7a6 and Slc3a2.
- l-phenylalanine [cytosol] + l-citrulline [extracellular space] => l-citrulline [cytosol] + l-phenylalanine [extracellular space]. Amino Acid-Polyamine-Organocation (APC) TCDB:2.A.3.8.15, encoded by (Slc7a6 or Slc7a9) and Slc3a2.
- l-citrulline [cytosol] + sodium [extracellular space] + l-tryptophan [extracellular space] => l-tryptophan [cytosol] + sodium [cytosol] + l-citrulline [extracellular space]. Y+LAT2 Utilized transport, encoded by Slc7a6 and Slc3a2.
- l-tyrosine [cytosol] + l-citrulline [extracellular space] => l-citrulline [cytosol] + l-tyrosine [extracellular space]. Amino Acid-Polyamine-Organocation (APC) TCDB:2.A.3.8.15, encoded by (Slc7a6 or Slc7a9) and Slc3a2.
- l-citrulline [cytosol] + sodium [extracellular space] + l-phenylalanine [extracellular space] => l-phenylalanine [cytosol] + sodium [cytosol] + l-citrulline [extracellular space]. Y+LAT2 Utilized transport, encoded by Slc7a6 and Slc3a2.
- l-cysteine [cytosol] + l-citrulline [extracellular space] => l-citrulline [cytosol] + l-cysteine [extracellular space]. Amino Acid-Polyamine-Organocation (APC) TCDB:2.A.3.8.15, encoded by (Slc7a6 or Slc7a9) and Slc3a2.
- l-citrulline [cytosol] + sodium [extracellular space] + l-tyrosine [extracellular space] => l-tyrosine [cytosol] + sodium [cytosol] + l-citrulline [extracellular space]. Y+LAT2 Utilized transport, encoded by Slc7a6 and Slc3a2.
- l-leucine [cytosol] + l-citrulline [extracellular space] => l-citrulline [cytosol] + l-leucine [extracellular space]. Amino Acid-Polyamine-Organocation (APC) TCDB:2.A.3.8.15, encoded by (Slc7a6 or Slc7a9) and Slc3a2.
- l-citrulline [cytosol] + l-cysteine [extracellular space] + sodium [extracellular space] => l-cysteine [cytosol] + sodium [cytosol] + l-citrulline [extracellular space]. Y+LAT2 Utilized transport, encoded by Slc7a6 and Slc3a2.
- l-proline [cytosol] + l-citrulline [extracellular space] => l-citrulline [cytosol] + l-proline [extracellular space]. Amino Acid-Polyamine-Organocation (APC) TCDB:2.A.3.8.15, encoded by (Slc7a6 or Slc7a9) and Slc3a2.
- l-citrulline [cytosol] + l-leucine [extracellular space] + sodium [extracellular space] => l-leucine [cytosol] + sodium [cytosol] + l-citrulline [extracellular space]. Y+LAT2 Utilized transport, encoded by Slc7a6 and Slc3a2.
- l-valine [cytosol] + l-citrulline [extracellular space] => l-citrulline [cytosol] + l-valine [extracellular space]. Amino Acid-Polyamine-Organocation (APC) TCDB:2.A.3.8.15, encoded by (Slc7a6 or Slc7a9) and Slc3a2.
- l-citrulline [cytosol] + sodium [extracellular space] + l-proline [extracellular space] => l-proline [cytosol] + sodium [cytosol] + l-citrulline [extracellular space]. Y+LAT2 Utilized transport, encoded by Slc7a6 and Slc3a2.
- l-threonine [cytosol] + l-citrulline [extracellular space] => l-citrulline [cytosol] + l-threonine [extracellular space]. Amino Acid-Polyamine-Organocation (APC) TCDB:2.A.3.8.15, encoded by (Slc7a6 or Slc7a9) and Slc3a2.
- l-citrulline [cytosol] + sodium [extracellular space] + l-valine [extracellular space] => l-valine [cytosol] + sodium [cytosol] + l-citrulline [extracellular space]. Y+LAT2 Utilized transport, encoded by Slc7a6 and Slc3a2.
- l-homoserine [cytosol] + l-citrulline [extracellular space] => l-citrulline [cytosol] + l-homoserine [extracellular space]. Amino Acid-Polyamine-Organocation (APC) TCDB:2.A.3.8.15, encoded by (Slc7a6 or Slc7a9) and Slc3a2.
- l-citrulline [cytosol] + sodium [extracellular space] + l-threonine [extracellular space] => l-threonine [cytosol] + sodium [cytosol] + l-citrulline [extracellular space]. Y+LAT2 Utilized transport, encoded by Slc7a6 and Slc3a2.
- l-isoleucine [cytosol] + l-citrulline [extracellular space] => l-citrulline [cytosol] + l-isoleucine [extracellular space]. Amino Acid-Polyamine-Organocation (APC) TCDB:2.A.3.8.15, encoded by (Slc7a6 or Slc7a9) and Slc3a2.
- l-citrulline [cytosol] + sodium [extracellular space] + l-homoserine [extracellular space] => l-homoserine [cytosol] + sodium [cytosol] + l-citrulline [extracellular space]. Y+LAT2 Utilized transport, encoded by Slc7a6 and Slc3a2.
- l-homoserine [cytosol] + glycine [extracellular space] <=> glycine [cytosol] + l-homoserine [extracellular space]. Amino Acid-Polyamine-Organocation (APC) TCDB:2.A.3.8.1, encoded by Slc7a5.
- l-methionine [cytosol] + glycine [extracellular space] <=> glycine [cytosol] + l-methionine [extracellular space]. Amino Acid-Polyamine-Organocation (APC) TCDB:2.A.3.8.1, encoded by Slc7a5.
- l-tryptophan [cytosol] + glycine [extracellular space] <=> glycine [cytosol] + l-tryptophan [extracellular space]. Amino Acid-Polyamine-Organocation (APC) TCDB:2.A.3.8.1, encoded by Slc7a5.
- l-tyrosine [cytosol] + glycine [extracellular space] <=> glycine [cytosol] + l-tyrosine [extracellular space]. Amino Acid-Polyamine-Organocation (APC) TCDB:2.A.3.8.1, encoded by Slc7a5.
- l-leucine [cytosol] + glycine [extracellular space] <=> glycine [cytosol] + l-leucine [extracellular space]. Amino Acid-Polyamine-Organocation (APC) TCDB:2.A.3.8.1, encoded by Slc7a5.
- l-valine [cytosol] + glycine [extracellular space] <=> glycine [cytosol] + l-valine [extracellular space]. Amino Acid-Polyamine-Organocation (APC) TCDB:2.A.3.8.1, encoded by Slc7a5.
- l-isoleucine [cytosol] + glycine [extracellular space] <=> glycine [cytosol] + l-isoleucine [extracellular space]. Amino Acid-Polyamine-Organocation (APC) TCDB:2.A.3.8.1, encoded by Slc7a5.
- glycine [cytosol] + sodium [extracellular space] + l-glutamine [extracellular space] => l-glutamine [cytosol] + glycine [extracellular space] + sodium [cytosol]. Y+LAT2 Utilized transport, encoded by Slc7a6 and Slc3a2.
- l-glutamine [cytosol] + l-cysteine [extracellular space] + sodium [extracellular space] => l-cysteine [cytosol] + sodium [cytosol] + l-glutamine [extracellular space]. L-cysteine/L-glutamine Na-dependent exchange (Cys-L in), encoded by Slc1a5.
- l-cysteine [extracellular space] + sodium [extracellular space] <=> l-cysteine [cytosol] + sodium [cytosol]. L-cysteine reversible transport via sodium symport, encoded by Slc6a15 or (Slc6a19 and Cltrn) or (Slc6a19 and Ace2).